One subsystem of Lactobacillus salivarius strain LMG 14476 (Tjmoutinho/Lactobacillus), a genome-scale metabolic model of Ligilactobacillus salivarius: 39 reactions and 34 genes.
The model file names no subsystems; reactions are grouped by the subsystem or pathway that their identifiers have in BiGG, VMH, KEGG or MetaCyc, so a group may be only a fragment of its pathway.

1. ATP:CMP phosphotransferase, EC 2.7.4.14, 2.7.4.25
   ATP + CMP + H+ <-> ADP + CDP  (cytosol)
   Genes: 1624__SBML_DOT0SBML_DOT__peg_._1021

2. 2'-Deoxycytidine diphosphate:oxidized-thioredoxin 2'-oxidoreductase, EC 1.17.4.1
   CDP + trdrd -> H2O + dCDP + trdox  (cytosol)
   Genes: 1624__SBML_DOT0SBML_DOT__peg_._1320 and 1624__SBML_DOT0SBML_DOT__peg_._1321 and 1624__SBML_DOT0SBML_DOT__peg_._1322

3. ATP:dCDP phosphotransferase, EC 2.7.4.6
   ATP + dCDP <-> ADP + dCTP  (cytosol)
   Genes: 1624__SBML_DOT0SBML_DOT__peg_._2116

4. ATP:dCMP phosphotransferase, EC 2.7.4.14, 2.7.4.25
   ATP + H+ + dCMP <-> ADP + dCDP  (cytosol)
   Genes: 1624__SBML_DOT0SBML_DOT__peg_._1021

5. NADPH:oxidized-thioredoxin oxidoreductase, EC 1.6.4.5, 1.8.1.9
   NADPH + H+ + trdox <-> NADP + trdrd  (cytosol)
   Genes: 1624__SBML_DOT0SBML_DOT__peg_._433 or 1624__SBML_DOT0SBML_DOT__peg_._8

6. 2'-Deoxyuridine 5'-triphosphate:oxydized-thioredoxin 2'-oxidoreductase, EC 1.17.4.2
   CTP + trdrd -> H2O + dCTP + trdox  (cytosol)
   Genes: 1624__SBML_DOT0SBML_DOT__peg_._1435

7. 2'-Deoxyuridine 5'-triphosphate:oxydized-thioredoxin 2'-oxidoreductase, EC 1.17.4.2
   UTP + trdrd -> H2O + dUTP + trdox  (cytosol)
   Genes: 1624__SBML_DOT0SBML_DOT__peg_._1435

8. ATP:dUDP phosphotransferase, EC 2.7.4.6
   ATP + dUDP <-> ADP + dUTP  (cytosol)
   Genes: 1624__SBML_DOT0SBML_DOT__peg_._2116

9. dUTP nucleotidohydrolase, EC 3.6.1.19, 3.6.1.23
   H2O + dUTP -> PPi + 2 H+ + dUMP  (cytosol)
   Genes: 1624__SBML_DOT0SBML_DOT__peg_._1340

10. ATP:deoxyuridine 5'-phosphotransferase, EC 2.7.1.21
   ATP + Deoxyuridine <-> ADP + H+ + dUMP  (cytosol)
   Genes: 1624__SBML_DOT0SBML_DOT__peg_._628

11. ATP:dUMP phosphotransferase, EC 2.7.4.4, 2.7.4.9
   ATP + H+ + dUMP <-> ADP + dUDP  (cytosol)
   Genes: 1624__SBML_DOT0SBML_DOT__peg_._649

12. 5,10-Methylenetetrahydrofolate:dUMP C-methyltransferase, EC 2.1.1.45
   5-10-Methylenetetrahydrofolate + dUMP -> dTMP + Dihydrofolate  (cytosol)
   Genes: 1624__SBML_DOT0SBML_DOT__peg_._748

13. ATP:thymidine 5'-phosphotransferase, EC 2.7.1.21
   ATP + Thymidine <-> ADP + H+ + dTMP  (cytosol)
   Genes: 1624__SBML_DOT0SBML_DOT__peg_._628

14. ATP:dTMP phosphotransferase, EC 2.7.4.12, 2.7.4.13, 2.7.4.9
   ATP + H+ + dTMP <-> ADP + dTDP  (cytosol)
   Genes: 1624__SBML_DOT0SBML_DOT__peg_._1312

15. ATP:dTDP phosphotransferase, EC 2.7.4.6
   ATP + dTDP <-> ADP + TTP  (cytosol)
   Genes: 1624__SBML_DOT0SBML_DOT__peg_._2116

16. 2'-Deoxyuridine 5'-diphosphate:oxidized-thioredoxin 2'-oxidoreductase, EC 1.17.4.1
   UDP + trdrd -> H2O + dUDP + trdox  (cytosol)
   Genes: 1624__SBML_DOT0SBML_DOT__peg_._1320 and 1624__SBML_DOT0SBML_DOT__peg_._1321 and 1624__SBML_DOT0SBML_DOT__peg_._1322

17. ATP:CDP phosphotransferase, EC 2.7.4.6
   ATP + CDP <-> ADP + CTP  (cytosol)
   Genes: 1624__SBML_DOT0SBML_DOT__peg_._2116

18. UTP:ammonia ligase(ADP-forming), EC 6.3.4.2
   ATP + NH3 + UTP <-> ADP + Phosphate + CTP + 2 H+  (cytosol)
   Genes: 1624__SBML_DOT0SBML_DOT__peg_._343 or 1624__SBML_DOT0SBML_DOT__peg_._292

19. dCMP aminohydrolase, EC 3.5.4.12
   H2O + H+ + dCMP -> NH3 + dUMP  (cytosol)
   Genes: 1624__SBML_DOT0SBML_DOT__peg_._719

20. Orotidine-5'-phosphate:diphosphate phospho-alpha-D-ribosyl-transferase, EC 2.4.2.10
   PRPP + Orotate -> PPi + H+ + Orotidylic acid  (cytosol)
   Genes: 1624__SBML_DOT0SBML_DOT__peg_._821 or 1624__SBML_DOT0SBML_DOT__peg_._707

21. orotidine-5'-phosphate carboxy-lyase (UMP-forming), EC 4.1.1.23
   H+ + Orotidylic acid -> CO2 + UMP  (cytosol)
   Genes: 1624__SBML_DOT0SBML_DOT__peg_._820

22. GTP:uridine 5'-phosphotransferase, EC 2.7.1.48
   GTP + Uridine <-> GDP + H+ + UMP  (cytosol)
   Genes: 1624__SBML_DOT0SBML_DOT__peg_._804

23. ATP:UMP phosphotransferase, EC 2.7.4.14, 2.7.4.22, 2.7.4.4
   ATP + H+ + UMP <-> ADP + UDP  (cytosol)
   Genes: 1624__SBML_DOT0SBML_DOT__peg_._1543 or 1624__SBML_DOT0SBML_DOT__peg_._649

24. ATP:uridine 5'-phosphotransferase, EC 2.7.1.48
   ATP + Uridine <-> ADP + H+ + UMP  (cytosol)
   Genes: 1624__SBML_DOT0SBML_DOT__peg_._804

25. ITP:uridine 5'-phosphotransferase, EC 2.7.1.48
   ITP + Uridine <-> H+ + IDP + UMP  (cytosol)
   Genes: 1624__SBML_DOT0SBML_DOT__peg_._804

26. ITP:cytidine 5'-phosphotransferase, EC 2.7.1.48
   ITP + Cytidine <-> CMP + H+ + IDP  (cytosol)
   Genes: 1624__SBML_DOT0SBML_DOT__peg_._1021

27. (S)-Dihydroorotate amidohydrolase, EC 3.5.2.3
   H2O + S-Dihydroorotate <-> H+ + N-Carbamoyl-L-aspartate  (cytosol)
   Genes: 1624__SBML_DOT0SBML_DOT__peg_._218

28. GTP:cytidine 5'-phosphotransferase, EC 2.7.1.-, 2.7.1.48
   GTP + Cytidine <-> GDP + CMP + H+  (cytosol)
   Genes: 1624__SBML_DOT0SBML_DOT__peg_._804

29. hydrogen-carbonate:L-glutamine amido-ligase (ADP-forming, carbamate-phosphorylating), EC 6.3.5.5
   H2O + 2 ATP + L-Glutamine + H2CO3 -> 2 ADP + Phosphate + L-Glutamate + 2 H+ + Carbamoylphosphate  (cytosol)
   Genes: (1624__SBML_DOT0SBML_DOT__peg_._219 or 1624__SBML_DOT0SBML_DOT__peg_._818) and (1624__SBML_DOT0SBML_DOT__peg_._220 or 1624__SBML_DOT0SBML_DOT__peg_._819)

30. Carbamoyl-phosphate:L-aspartate carbamoyltransferase, EC 2.1.3.2
   L-Aspartate + Carbamoylphosphate -> Phosphate + H+ + N-Carbamoyl-L-aspartate  (cytosol)
   Genes: 1624__SBML_DOT0SBML_DOT__peg_._217

31. ATP:cytidine 5'-phosphotransferase, EC 2.7.1.-, 2.7.1.213, 2.7.1.48
   ATP + Cytidine <-> ADP + CMP + H+  (cytosol)
   Genes: 1624__SBML_DOT0SBML_DOT__peg_._804

32. Deoxycytidine aminohydrolase, EC 3.5.4.14, 3.5.4.5
   H2O + H+ + Deoxycytidine -> NH3 + Deoxyuridine  (cytosol)
   Genes: 1624__SBML_DOT0SBML_DOT__peg_._574

33. Cytidine aminohydrolase, EC 3.5.4.5
   H2O + H+ + Cytidine -> NH3 + Uridine  (cytosol)
   Genes: 1624__SBML_DOT0SBML_DOT__peg_._574

34. Uridine:phosphate alpha-D-ribosyltransferase, EC 2.4.2.2, 2.4.2.3
   Phosphate + Uridine <-> Uracil + Ribose 1-phosphate  (cytosol)
   Genes: 1624__SBML_DOT0SBML_DOT__peg_._306

35. uracil hydro-lyase (adding D-ribose 5-phosphate;pseudouridine-5'-phosphate-forming), EC 3.2.-.-, 4.2.1.70
   Uracil + ribose-5-phosphate -> H2O + Pseudouridine 5'-phosphate  (cytosol)
   Genes: 1624__SBML_DOT0SBML_DOT__peg_._1049 and 1624__SBML_DOT0SBML_DOT__peg_._1063 and 1624__SBML_DOT0SBML_DOT__peg_._815

36. UMP:diphosphate phospho-alpha-D-ribosyltransferase, EC 2.4.2.9
   Uracil + PRPP -> PPi + H+ + UMP  (cytosol)
   Genes: 1624__SBML_DOT0SBML_DOT__peg_._632 and 1624__SBML_DOT0SBML_DOT__peg_._816

37. ATP:UDP phosphotransferase, EC 2.7.4.6
   ATP + UDP <-> ADP + UTP  (cytosol)
   Genes: 1624__SBML_DOT0SBML_DOT__peg_._2116

38. UTP:L-glutamine amido-ligase (ADP-forming), EC 6.3.4.2
   H2O + ATP + L-Glutamine + UTP -> ADP + Phosphate + L-Glutamate + CTP + 2 H+  (cytosol)
   Genes: 1624__SBML_DOT0SBML_DOT__peg_._343 or 1624__SBML_DOT0SBML_DOT__peg_._292

39. UTP:cytidine 5'-phosphotransferase, EC 2.7.1.48
   UTP + Cytidine <-> UDP + CMP + H+  (cytosol)
   Genes: 1624__SBML_DOT0SBML_DOT__peg_._804

Genes: 1624__SBML_DOT0SBML_DOT__peg_._1021, 1624__SBML_DOT0SBML_DOT__peg_._2116, 1624__SBML_DOT0SBML_DOT__peg_._1435, 1624__SBML_DOT0SBML_DOT__peg_._820, 1624__SBML_DOT0SBML_DOT__peg_._719, 1624__SBML_DOT0SBML_DOT__peg_._821, 1624__SBML_DOT0SBML_DOT__peg_._707, 1624__SBML_DOT0SBML_DOT__peg_._218, 1624__SBML_DOT0SBML_DOT__peg_._804, 1624__SBML_DOT0SBML_DOT__peg_._628, 1624__SBML_DOT0SBML_DOT__peg_._1049, 1624__SBML_DOT0SBML_DOT__peg_._1063, 1624__SBML_DOT0SBML_DOT__peg_._815, 1624__SBML_DOT0SBML_DOT__peg_._632, 1624__SBML_DOT0SBML_DOT__peg_._816, 1624__SBML_DOT0SBML_DOT__peg_._343, 1624__SBML_DOT0SBML_DOT__peg_._292, 1624__SBML_DOT0SBML_DOT__peg_._217, 1624__SBML_DOT0SBML_DOT__peg_._219, 1624__SBML_DOT0SBML_DOT__peg_._818, 1624__SBML_DOT0SBML_DOT__peg_._220, 1624__SBML_DOT0SBML_DOT__peg_._819, 1624__SBML_DOT0SBML_DOT__peg_._306, 1624__SBML_DOT0SBML_DOT__peg_._649, 1624__SBML_DOT0SBML_DOT__peg_._574, 1624__SBML_DOT0SBML_DOT__peg_._1320, 1624__SBML_DOT0SBML_DOT__peg_._1321, 1624__SBML_DOT0SBML_DOT__peg_._1322, 1624__SBML_DOT0SBML_DOT__peg_._1543, 1624__SBML_DOT0SBML_DOT__peg_._1340, 1624__SBML_DOT0SBML_DOT__peg_._1312, 1624__SBML_DOT0SBML_DOT__peg_._433, 1624__SBML_DOT0SBML_DOT__peg_._8, 1624__SBML_DOT0SBML_DOT__peg_._748

Subsystem: Pyrimidine metabolism